Glycerophospholipid metabolism in Helicobacter macacae MIT 99 5501
Subsystem of EMBL GEMs Helicobacter macacae MIT 99 5501, a genome-scale metabolic model of Helicobacter macacae MIT 99 5501. It holds 68 reactions and 7 genes.
The model file names no subsystems; reactions are grouped by the subsystem or pathway that their identifiers have in BiGG, VMH, KEGG or MetaCyc, so a group may be only a fragment of its pathway.

1. 2-acyl-glycerophospho-ethanolamine acyltransferase (n-C16:0) (2AGPEAT160), EC 2.3.1.40
   2-Acyl-sn-glycero-3-phosphoethanolamine (n-C16:0) + ATP + Hexadecanoate (n-C16:0) → AMP + Phosphatidylethanolamine (dihexadecanoyl, n-C16:0) + Diphosphate  (cytosol)

2. 2-acyl-glycerophospho-ethanolamine acyltransferase (n-C18:0) (2AGPEAT180), EC 2.3.1.40
   2-Acyl-sn-glycero-3-phosphoethanolamine (n-C18:0) + ATP + Octadecanoate (n-C18:0) → AMP + Phosphatidylethanolamine (dioctadecanoyl, n-C18:0) + Diphosphate  (cytosol)

3. 2-acyl-glycerophospho-glycerol acyltransferase (n-C16:0) (2AGPGAT160)
   2-Acyl-sn-glycero-3-phosphoglycerol (n-C16:0) + ATP + Hexadecanoate (n-C16:0) → AMP + Phosphatidylglycerol (dihexadecanoyl, n-C16:0) + Diphosphate  (cytosol)

4. 2-acyl-glycerophospho-glycerol acyltransferase (n-C16:1) (2AGPGAT161)
   2-Acyl-sn-glycero-3-phosphoglycerol (n-C16:1) + ATP + Hexadecenoate (n-C16:1) → AMP + Phosphatidylglycerol (dihexadec-9-enoyl, n-C16:1) + Diphosphate  (cytosol)

5. 2-acyl-glycerophospho-glycerol acyltransferase (n-C18:0) (2AGPGAT180)
   2-Acyl-sn-glycero-3-phosphoglycerol (n-C18:0) + ATP + Octadecanoate (n-C18:0) → AMP + Phosphatidylglycerol (dioctadecanoyl, n-C18:0) + Diphosphate  (cytosol)

6. Acyl-(acyl carrier protein):phosphate acyltransferase (C12:0) (ACPPAT120)
   Dodecanoyl-ACP (n-C12:0ACP) + H+ + Phosphate → Acyl carrier protein + Dodecanoly-phosphate (n-C12:0)  (cytosol)
   Genes: WP_023928338.1

7. Acylphosphatase (C12:0) (APH120)
   Dodecanoly-phosphate (n-C12:0) + H2O → Dodecanoate (n-C12:0) + 2 H+ + Phosphate  (cytosol)

8. 2-acyl-glycerophospho-ethanolamine acyltransferase (n-C12:0) (2AGPEAT120)
   2-Acyl-sn-glycero-3-phosphoethanolamine (n-C12:0) + ATP + Dodecanoate (n-C12:0) → AMP + Phosphatidylethanolamine (didodecanoyl, n-C12:0) + Diphosphate  (cytosol)

9. 2-acyl-glycerophospho-glycerol acyltransferase (n-C12:0) (2AGPGAT120)
   2-Acyl-sn-glycero-3-phosphoglycerol (n-C12:0) + ATP + Dodecanoate (n-C12:0) → AMP + Phosphatidylglycerol (didodecanoyl, n-C12:0) + Diphosphate  (cytosol)

10. Acyl-(acyl carrier protein):phosphate acyltransferase (C14:0) (ACPPAT140)
   H+ + Myristoyl-ACP (n-C14:0ACP) + Phosphate → Acyl carrier protein + Tetradecanoyl-phosphate (n-C14:0)  (cytosol)
   Genes: WP_023928338.1

11. Acylphosphatase (C14:0) (APH140)
   H2O + Tetradecanoyl-phosphate (n-C14:0) → 2 H+ + Phosphate + Tetradecanoate (n-C14:0)  (cytosol)

12. 2-acyl-glycerophospho-ethanolamine acyltransferase (n-C14:0) (2AGPEAT140)
   2-Acyl-sn-glycero-3-phosphoethanolamine (n-C14:0) + ATP + Tetradecanoate (n-C14:0) → AMP + Phosphatidylethanolamine (ditetradecanoyl, n-C14:0) + Diphosphate  (cytosol)

13. 2-acyl-glycerophospho-glycerol acyltransferase (n-C14:0) (2AGPGAT140)
   2-Acyl-sn-glycero-3-phosphoglycerol (n-C14:0) + ATP + Tetradecanoate (n-C14:0) → AMP + Phosphatidylglycerol (ditetradecanoyl, n-C14:0) + Diphosphate  (cytosol)

14. Acyl-(acyl carrier protein):phosphate acyltransferase (C14:1) (ACPPAT141)
   H+ + Phosphate + Cis-tetradec-7-enoyl-[acyl-carrier protein] (n-C14:1) → Acyl carrier protein + Tetradecanoyl-phosphate (n-C14:1)  (cytosol)
   Genes: WP_023928338.1

15. Acyl-phosphate:glycerol-3-phosphate acyltransferase (C14:1) (APG3PAT141)
   Glycerol 3-phosphate + Tetradecanoyl-phosphate (n-C14:1) → 1-tetradec-7-enoyl-sn-glycerol 3-phosphate + H+ + Phosphate  (cytosol)
   Genes: WP_023928770.1

16. 1-tetradec-7-enoyl-sn-glycerol 3-phosphate O-acyltransferase (n-C14:1) (AGPAT141), EC 2.3.1.51
   1-tetradec-7-enoyl-sn-glycerol 3-phosphate + Cis-tetradec-7-enoyl-[acyl-carrier protein] (n-C14:1) → Acyl carrier protein + 1,2-ditetradec-7-enoyl-sn-glycerol 3-phosphate  (cytosol)

17. CDP-diacylglycerol synthetase (n-C14:1) (DASYN141), EC 2.7.7.41
   CTP + H+ + 1,2-ditetradec-7-enoyl-sn-glycerol 3-phosphate → CDP-1,2-ditetradec-7-enoylglycerol + Diphosphate  (cytosol)

18. Phosphatidylglycerol synthase (n-C14:1) (PGSA141)
   CDP-1,2-ditetradec-7-enoylglycerol + Glycerol 3-phosphate → CMP + H+ + Phosphatidylglycerophosphate (ditetradec-7-enoyl, n-C14:1)  (cytosol)

19. Phosphatidylglycerol phosphate phosphatase (n-C14:1) (PGPP141)
   H2O + Phosphatidylglycerophosphate (ditetradec-7-enoyl, n-C14:1) → Phosphatidylglycerol (ditetradec-7-enoyl, n-C14:1) + Phosphate  (cytosol)

20. Acyl-(acyl carrier protein):phosphate acyltransferase (C16:0) (ACPPAT160)
   H+ + Palmitoyl-ACP (n-C16:0ACP) + Phosphate → Acyl carrier protein + Hexadecanoyl-phosphate (n-C16:0)  (cytosol)
   Genes: WP_023928338.1

21. Acyl-phosphate:glycerol-3-phosphate acyltransferase (C16:0) (APG3PAT160)
   Glycerol 3-phosphate + Hexadecanoyl-phosphate (n-C16:0) → 1-hexadecanoyl-sn-glycerol 3-phosphate + H+ + Phosphate  (cytosol)
   Genes: WP_023928770.1

22. 1-hexadecanoyl-sn-glycerol 3-phosphate O-acyltransferase (n-C16:0) (AGPAT160), EC 2.3.1.51
   1-hexadecanoyl-sn-glycerol 3-phosphate + Palmitoyl-ACP (n-C16:0ACP) → Acyl carrier protein + 1,2-dihexadecanoyl-sn-glycerol 3-phosphate  (cytosol)
   Genes: WP_084330341.1

23. Acyl-(acyl carrier protein):phosphate acyltransferase (C16:1) (ACPPAT161)
   H+ + Cis-hexadec-9-enoyl-[acyl-carrier protein] (n-C16:1) + Phosphate → Acyl carrier protein + Hexadecanoyl-phosphate (n-C16:1)  (cytosol)
   Genes: WP_023928338.1

24. Acyl-phosphate:glycerol-3-phosphate acyltransferase (C16:1) (APG3PAT161)
   Glycerol 3-phosphate + Hexadecanoyl-phosphate (n-C16:1) → 1-hexadec-9-enoyl-sn-glycerol 3-phosphate + H+ + Phosphate  (cytosol)
   Genes: WP_023928770.1

25. 1-hexadec-7-enoyl-sn-glycerol 3-phosphate O-acyltransferase (n-C16:1) (AGPAT161), EC 2.3.1.51
   1-hexadec-9-enoyl-sn-glycerol 3-phosphate + Cis-hexadec-9-enoyl-[acyl-carrier protein] (n-C16:1) → Acyl carrier protein + 1,2-dihexadec-9-enoyl-sn-glycerol 3-phosphate  (cytosol)

26. Acyl-(acyl carrier protein):phosphate acyltransferase (C18:0) (ACPPAT180)
   H+ + Octadecanoyl-ACP (n-C18:0ACP) + Phosphate → Acyl carrier protein + Octadecanoyl-phosphate (n-C18:0)  (cytosol)
   Genes: WP_023928338.1

27. Acyl-phosphate:glycerol-3-phosphate acyltransferase (C18:0) (APG3PAT180)
   Glycerol 3-phosphate + Octadecanoyl-phosphate (n-C18:0) → 1-octadecanoyl-sn-glycerol 3-phosphate + H+ + Phosphate  (cytosol)
   Genes: WP_023928770.1

28. 1-octadecanoyl-sn-glycerol 3-phosphate O-acyltransferase (n-C18:0) (AGPAT180), EC 2.3.1.51
   1-octadecanoyl-sn-glycerol 3-phosphate + Octadecanoyl-ACP (n-C18:0ACP) → Acyl carrier protein + 1,2-dioctadecanoyl-sn-glycerol 3-phosphate  (cytosol)

29. Acyl-(acyl carrier protein):phosphate acyltransferase (C18:1) (ACPPAT181)
   H+ + Cis-octadec-11-enoyl-[acyl-carrier protein] (n-C18:1) + Phosphate → Acyl carrier protein + Octadecanoyl-phosphate (n-C18:1)  (cytosol)
   Genes: WP_023928338.1

30. Acyl-phosphate:glycerol-3-phosphate acyltransferase (C18:1) (APG3PAT181)
   Glycerol 3-phosphate + Octadecanoyl-phosphate (n-C18:1) → 1-octadec-11-enoyl-sn-glycerol 3-phosphate + H+ + Phosphate  (cytosol)
   Genes: WP_023928770.1

31. 1-octadec-7-enoyl-sn-glycerol 3-phosphate O-acyltransferase (n-C18:1) (AGPAT181), EC 2.3.1.51
   1-octadec-11-enoyl-sn-glycerol 3-phosphate + Cis-octadec-11-enoyl-[acyl-carrier protein] (n-C18:1) → Acyl carrier protein + 1,2-dioctadec-11-enoyl-sn-glycerol 3-phosphate  (cytosol)

32. Diacylglycerol kinase (n-C12:0) (DAGK120)
   1,2-Diacyl-sn-glycerol (didodecanoyl, n-C12:0) + ATP → ADP + H+ + 1,2-didodecanoyl-sn-glycerol 3-phosphate  (cytosol)
   Genes: WP_023927565.1

33. Diacylglycerol kinase (n-C14:0) (DAGK140)
   1,2-Diacyl-sn-glycerol (ditetradecanoyl, n-C14:0) + ATP → ADP + H+ + 1,2-ditetradecanoyl-sn-glycerol 3-phosphate  (cytosol)
   Genes: WP_023927565.1

34. Diacylglycerol kinase (n-C14:1) (DAGK141)
   1,2-Diacyl-sn-glycerol (ditetradec-7-enoyl, n-C14:1) + ATP → ADP + H+ + 1,2-ditetradec-7-enoyl-sn-glycerol 3-phosphate  (cytosol)
   Genes: WP_023927565.1

35. Diacylglycerol kinase (n-C16:0) (DAGK160), EC 2.7.1.107
   1,2-Diacyl-sn-glycerol (dihexadecanoyl, n-C16:0) + ATP → ADP + H+ + 1,2-dihexadecanoyl-sn-glycerol 3-phosphate  (cytosol)
   Genes: WP_023927565.1

36. Diacylglycerol kinase (n-C18:0) (DAGK180)
   1,2-Diacyl-sn-glycerol (dioctadecanoyl, n-C18:0) + ATP → ADP + H+ + 1,2-dioctadecanoyl-sn-glycerol 3-phosphate  (cytosol)
   Genes: WP_023927565.1

37. Lysophospholipase L2 (2-acylglycerophosphotidate, n-C14:1) (LPLIPAL2A141), EC 3.1.1.5
   2-tetradec-7-enoyl-sn-glycerol 3-phosphate + H2O → Glycerol 3-phosphate + 2 H+ + Tetradecenoate (n-C14:1)  (cytosol)

38. Glycerol-3-phosphate dehydrogenase (NAD) (G3PD1), EC 1.1.1.94
   Glycerol 3-phosphate + NAD+ ⇌ Dihydroxyacetone phosphate + H+ + NADH  (cytosol)
   Genes: WP_023927053.1

39. Lysophospholipase L2 (2-acylglycerophosphotidate, n-C18:1) (LPLIPAL2A181)
   2-octadec-11-enoyl-sn-glycerol 3-phosphate + H2O → Glycerol 3-phosphate + 2 H+ + Octadecenoate (n-C18:1)  (cytosol)

40. 2-acyl-glycerophospho-ethanolamine acyltransferase (n-C18:1) (2AGPEAT181)
   2-Acyl-sn-glycero-3-phosphoethanolamine (n-C18:1) + ATP + Octadecenoate (n-C18:1) → AMP + Phosphatidylethanolamine (dioctadec-11-enoyl, n-C18:1) + Diphosphate  (cytosol)

41. 2-acyl-glycerophospho-glycerol acyltransferase (n-C18:1) (2AGPGAT181)
   2-Acyl-sn-glycero-3-phosphoglycerol (n-C18:1) + ATP + Octadecenoate (n-C18:1) → AMP + Phosphatidylglycerol (dioctadec-11-enoyl, n-C18:1) + Diphosphate  (cytosol)

42. Phosphatidate phosphatase (periplasmic, n-C12:0) (PAPA120pp)
   H2O + 1,2-didodecanoyl-sn-glycerol 3-phosphate → 1,2-Diacyl-sn-glycerol (didodecanoyl, n-C12:0) + Phosphate  (periplasm)

43. Phosphatidate phosphatase (periplasmic, n-C14:0) (PAPA140pp)
   H2O + 1,2-ditetradecanoyl-sn-glycerol 3-phosphate → 1,2-Diacyl-sn-glycerol (ditetradecanoyl, n-C14:0) + Phosphate  (periplasm)

44. Phosphatidate phosphatase (periplasmic, n-C16:0) (PAPA160pp), EC 3.1.3.4
   H2O + 1,2-dihexadecanoyl-sn-glycerol 3-phosphate → 1,2-Diacyl-sn-glycerol (dihexadecanoyl, n-C16:0) + Phosphate  (periplasm)

45. Phosphatidate phosphatase (periplasmic, n-C18:0) (PAPA180pp)
   H2O + 1,2-dioctadecanoyl-sn-glycerol 3-phosphate → 1,2-Diacyl-sn-glycerol (dioctadecanoyl, n-C18:0) + Phosphate  (periplasm)

46. Phospholipase A1 (phosphatidate, n-C18:1) (periplasm) (PLIPA1A181pp)
   H2O + 1,2-dioctadec-11-enoyl-sn-glycerol 3-phosphate → 2-octadec-11-enoyl-sn-glycerol 3-phosphate + Octadecenoate (n-C18:1)  (periplasm)
   Genes: WP_023928629.1

47. Phospholipase A1 (phosphatidylethanolamine, n-C12:0) (periplasm) (PLIPA1E120pp)
   H2O + Phosphatidylethanolamine (didodecanoyl, n-C12:0) → 2-Acyl-sn-glycero-3-phosphoethanolamine (n-C12:0) + Dodecanoate (n-C12:0) + H+  (periplasm)
   Genes: WP_023928629.1

48. Phospholipase A1 (phosphatidylethanolamine, n-C14:0) (periplasm) (PLIPA1E140pp)
   H2O + Phosphatidylethanolamine (ditetradecanoyl, n-C14:0) → 2-Acyl-sn-glycero-3-phosphoethanolamine (n-C14:0) + H+ + Tetradecanoate (n-C14:0)  (periplasm)
   Genes: WP_023928629.1

49. Phospholipase A1 (phosphatidylethanolamine, n-C16:0) (periplasm) (PLIPA1E160pp), EC 3.1.1.32
   H2O + Phosphatidylethanolamine (dihexadecanoyl, n-C16:0) → 2-Acyl-sn-glycero-3-phosphoethanolamine (n-C16:0) + H+ + Hexadecanoate (n-C16:0)  (periplasm)
   Genes: WP_023928629.1

50. Phospholipase A1 (phosphatidylethanolamine, n-C18:0) (periplasm) (PLIPA1E180pp), EC 3.1.1.32
   H2O + Phosphatidylethanolamine (dioctadecanoyl, n-C18:0) → 2-Acyl-sn-glycero-3-phosphoethanolamine (n-C18:0) + H+ + Octadecanoate (n-C18:0)  (periplasm)
   Genes: WP_023928629.1

51. Phospholipase A1 (phosphatidylethanolamine, n-C18:1) (periplasm) (PLIPA1E181pp)
   H2O + Phosphatidylethanolamine (dioctadec-11-enoyl, n-C18:1) → 2-Acyl-sn-glycero-3-phosphoethanolamine (n-C18:1) + H+ + Octadecenoate (n-C18:1)  (periplasm)
   Genes: WP_023928629.1

52. Phospholipase A1 (phosphatidylglycerol, n-C12:0) (periplasm) (PLIPA1G120pp)
   H2O + Phosphatidylglycerol (didodecanoyl, n-C12:0) → 2-Acyl-sn-glycero-3-phosphoglycerol (n-C12:0) + Dodecanoate (n-C12:0) + H+  (periplasm)
   Genes: WP_023928629.1

53. Phospholipase A1 (phosphatidylglycerol, n-C14:0) (periplasm) (PLIPA1G140pp)
   H2O + Phosphatidylglycerol (ditetradecanoyl, n-C14:0) → 2-Acyl-sn-glycero-3-phosphoglycerol (n-C14:0) + H+ + Tetradecanoate (n-C14:0)  (periplasm)
   Genes: WP_023928629.1

54. Phospholipase A1 (phosphatidylglycerol, n-C16:0) (periplasm) (PLIPA1G160pp)
   H2O + Phosphatidylglycerol (dihexadecanoyl, n-C16:0) → 2-Acyl-sn-glycero-3-phosphoglycerol (n-C16:0) + H+ + Hexadecanoate (n-C16:0)  (periplasm)
   Genes: WP_023928629.1

55. Phospholipase A1 (phosphatidylglycerol, n-C16:1) (periplasm) (PLIPA1G161pp)
   H2O + Phosphatidylglycerol (dihexadec-9-enoyl, n-C16:1) → 2-Acyl-sn-glycero-3-phosphoglycerol (n-C16:1) + H+ + Hexadecenoate (n-C16:1)  (periplasm)
   Genes: WP_023928629.1

56. Phospholipase A1 (phosphatidylglycerol, n-C18:0) (periplasm) (PLIPA1G180pp)
   H2O + Phosphatidylglycerol (dioctadecanoyl, n-C18:0) → 2-Acyl-sn-glycero-3-phosphoglycerol (n-C18:0) + H+ + Octadecanoate (n-C18:0)  (periplasm)
   Genes: WP_023928629.1

57. Phospholipase A1 (phosphatidylglycerol, n-C18:1) (periplasm) (PLIPA1G181pp)
   H2O + Phosphatidylglycerol (dioctadec-11-enoyl, n-C18:1) → 2-Acyl-sn-glycero-3-phosphoglycerol (n-C18:1) + H+ + Octadecenoate (n-C18:1)  (periplasm)
   Genes: WP_023928629.1

58. Phospholipase A2 (phosphatidate, n-C16:0) (periplasm) (PLIPA2A160pp), EC 3.1.1.4
   H2O + 1,2-dihexadecanoyl-sn-glycerol 3-phosphate → 1-hexadecanoyl-sn-glycerol 3-phosphate + H+ + Hexadecanoate (n-C16:0)  (periplasm)
   Genes: WP_023928629.1

59. Lysophospholipase L1 (2-acylglycerophosphotidate, n-C16:0) (periplasm) (LPLIPAL1A160pp), EC 3.1.1.5
   1-hexadecanoyl-sn-glycerol 3-phosphate + H2O → Glycerol 3-phosphate + H+ + Hexadecanoate (n-C16:0)  (periplasm)

60. Phospholipase A2 (phosphatidate, n-C16:1) (periplasm) (PLIPA2A161pp)
   H2O + 1,2-dihexadec-9-enoyl-sn-glycerol 3-phosphate → 1-hexadec-9-enoyl-sn-glycerol 3-phosphate + H+ + Hexadecenoate (n-C16:1)  (periplasm)
   Genes: WP_023928629.1

61. Lysophospholipase L1 (2-acylglycerophosphotidate, n-C16:1) (periplasm) (LPLIPAL1A161pp)
   1-hexadec-9-enoyl-sn-glycerol 3-phosphate + H2O → Glycerol 3-phosphate + H+ + Hexadecenoate (n-C16:1)  (periplasm)

62. Phospholipase A2 (phosphatidate, n-C18:0) (periplasm) (PLIPA2A180pp), EC 3.1.1.4
   H2O + 1,2-dioctadecanoyl-sn-glycerol 3-phosphate → 1-octadecanoyl-sn-glycerol 3-phosphate + H+ + Octadecanoate (n-C18:0)  (periplasm)
   Genes: WP_023928629.1

63. Lysophospholipase L1 (2-acylglycerophosphotidate, n-C18:0) (periplasm) (LPLIPAL1A180pp), EC 3.1.1.5
   1-octadecanoyl-sn-glycerol 3-phosphate + H2O → Glycerol 3-phosphate + H+ + Octadecanoate (n-C18:0)  (periplasm)

64. Sulfite reductase (SO3R)
   5 H+ + 3 NADH + Sulfite → 3 H2O + Hydrogen sulfide + 3 NAD+  (cytosol)

65. Cardiolipin hydrolase (periplasm, n-C14:1) (CLPNH141pp)
   Cardiolipin (tetratetradec-7-enoyl, n-C14:1) + H2O → H+ + 1,2-ditetradec-7-enoyl-sn-glycerol 3-phosphate + Phosphatidylglycerol (ditetradec-7-enoyl, n-C14:1)  (periplasm)

66. Phosphatidate phosphatase (periplasmic, n-C14:1) (PAPA141pp)
   H2O + 1,2-ditetradec-7-enoyl-sn-glycerol 3-phosphate → 1,2-Diacyl-sn-glycerol (ditetradec-7-enoyl, n-C14:1) + Phosphate  (periplasm)

67. Phospholipase A1 (phosphatidate, n-C14:1) (periplasm) (PLIPA1A141pp), EC 3.1.1.32
   H2O + 1,2-ditetradec-7-enoyl-sn-glycerol 3-phosphate → 2-tetradec-7-enoyl-sn-glycerol 3-phosphate + Tetradecenoate (n-C14:1)  (periplasm)
   Genes: WP_023928629.1

68. Cardiolipin synthase (periplasmic, n-C14:1) (CLPNS141pp)
   2 Phosphatidylglycerol (ditetradec-7-enoyl, n-C14:1) ⇌ Cardiolipin (tetratetradec-7-enoyl, n-C14:1) + Glycerol  (periplasm)
   Genes: WP_023927932.1

Genes: WP_023928338.1, WP_084330341.1, WP_023928770.1, WP_023927932.1, WP_023927565.1, WP_023927053.1, WP_023928629.1